AGORA2 Helicobacter pylori Hp A 26: Heme synthesis
Organism: Helicobacter pylori Hp A 26
8 reactions and 8 genes.
Reactions are grouped by the subsystem they have in other AGORA2 strains.

reaction | equation | compartment | EC | gene rule | PMID
Ferrochelatase, Cytosol | Fe2+ + Protoporphyrin -> 2 H+ + Protoheme | cytoplasm | - | DV71_RS07025 | -
glutamate-1-semialdehyde aminotransferase | L-Glutamate 1-semialdehyde <-> 5-Amino-4-oxopentanoate | cytoplasm | 5.4.3.8 | DV71_RS04115 | -
Porphobilinogen Synthase | 2 5-Amino-4-oxopentanoate -> 2 H2O + H+ + Porphobilinogen | cytoplasm | 4.2.1.24 | DV71_RS03405 | -
Hydroxymethylbilane Synthase | H2O + 4 Porphobilinogen -> Hydroxymethylbilane + 4 Ammonium | cytoplasm | 2.5.1.61, 4.3.1.8 | DV71_RS03775 | -
Uroporphyrinogen-Iii Synthase | Hydroxymethylbilane -> H2O + Uroporphyrinogen III | cytoplasm | 4.2.1.75 | DV71_RS08450 or WP_001207051.1 | -
Uroporphyrinogen Decarboxylase (Uroporphyrinogen Iii) | 4 H+ + Uroporphyrinogen III -> 4 CO2 + Coproporphyrinogen III | cytoplasm | 4.1.1.37 | DV71_RS05280 | -
Coproporphyrinogen Oxidase (O2 Required) | Coproporphyrinogen III + 2 H+ + O2 -> 2 CO2 + 2 H2O + Protoporphyrinogen IX | cytoplasm | 1.3.3.3 | DV71_RS08460 | -
uroporphyrinogen decarboxylase (uroporphyrinogen I) | UroporphyrinogenI + 4 H+ -> 4 CO2 + Coproporphyrinogen I | cytoplasm | 4.1.1.37 | DV71_RS05280 | -